AGORA2 Helicobacter pylori R036d: Exchange/demand reaction
Organism: Helicobacter pylori R036d
117 reactions and 107 genes.
Reactions are grouped by the subsystem they have in other AGORA2 strains.

1. Demand for ATP, Cytosolic (DM_atp_c_)
   ATP + H2O => ADP + H+ + phosphate  (cytoplasm)
   MetaNetX MNXR892

2. DNA replication (dreplication)
   => DNA replication  (cytoplasm)
   Genes: unknown genes and OUI_RS09910 and (OUI_RS05280 or WP_001182039.1) and OUI_RS05830 and OUI_RS04980 and (OUI_RS02520 or WP_050548910.1 or OUI_RS0102030 or WP_000601573.1) and unknown genes and (WP_000655391.1 or OUI_RS07060 or WP_000681499.1 or OUI_RS03020) and OUI_RS06365 and unknown gene and OUI_RS10250 and (OUI_RS08520 or WP_000482403.1) and unknown gene and (OUI_RS06255 or WP_001153778.1) and unknown genes and OUI_RS05275

3. Protein biosynthesis (pbiosynthesis)
   => Protein biosynthesis  (cytoplasm)
   Genes: unknown gene and OUI_RS0102365 and OUI_RS08875 and OUI_RS08820 and OUI_RS03910 and OUI_RS08825 and OUI_RS03345 and OUI_RS08790 and OUI_RS08845 and OUI_RS08515 and (WP_001223470.1 or OUI_RS07970) and OUI_RS0102360 and OUI_RS05355 and OUI_RS05055 and OUI_RS08785 and OUI_RS08880 and OUI_RS09290 and OUI_RS04410 and OUI_RS05580 and OUI_RS08830 and OUI_RS07775 and OUI_RS08265 and OUI_RS02855 and OUI_RS08850 and OUI_RS04640 and OUI_RS08870 and OUI_RS05840 and OUI_RS08890 and OUI_RS08860 and OUI_RS05135 and OUI_RS03055 and OUI_RS08560 and OUI_RS05060 and OUI_RS08765 and OUI_RS09690 and OUI_RS08030 and OUI_RS08260 and OUI_RS04000 and OUI_RS02850 and OUI_RS08295 and OUI_RS08000 and OUI_RS08270 and OUI_RS09410 and OUI_RS07340 and (OUI_RS06415 or WP_001913057.1) and OUI_RS08780 and OUI_RS08840 and OUI_RS08855 and OUI_RS06940 and OUI_RS08220 and OUI_RS09725 and OUI_RS06660 and OUI_RS08885 and OUI_RS07760 and OUI_RS03045 and OUI_RS08835 and OUI_RS03420 and OUI_RS08810 and OUI_RS08250 and OUI_RS03905 and OUI_RS08245 and OUI_RS10010 and OUI_RS05230 and OUI_RS03060 and unknown genes and OUI_RS05525 and OUI_RS08815 and OUI_RS06055 and OUI_RS08500 and OUI_RS08775 and OUI_RS08525 and OUI_RS07715 and OUI_RS08895 and OUI_RS0101755 and OUI_RS08020 and OUI_RS08865

4. RNA transcription (rtranscription)
   => RNA transcription  (cytoplasm)
   Genes: OUI_RS08770 and (WP_001913034.1 or OUI_RS06075) and OUI_RS08255 and OUI_RS05960 and (WP_000725931.1 or OUI_RS02875) and OUI_RS08005 and unknown genes and OUI_RS10175 and OUI_RS08255 and unknown gene and (OUI_RS09415 or WP_001112422.1) and unknown gene

Boundary reactions, cytoplasm, leaves the system: 4-Hydroxy-benzyl alcohol; 5-deoxyribose; 5-Methylthio-D-ribose; S-Adenosyl-4-methylthio-2-oxobutanoate; Sodium; Biotin; 5-Deoxyadenosine; L-homocysteine.

Boundary reactions, cytoplasm, both ways: 4,5-dihydroxy-2,3-pentanedione; Produced biomass; Sulfur.

Boundary reactions, extracellular, both ways: chenodeoxycholate; Acetoacetate; Adenine; Adenosylcobalamin; 2-Oxoglutarate; L-alanine; L-alanyl-L-aspartate; L-alanyl-L-glutamine; L-alanyl-L-glutamate; L-alanylglycine; L-alanyl-L-histidine; L-alanyl-L-leucine; L-alanyl-L-threonine; L-arginine; L-asparagine; L-aspartate; Biotin; Butyrate; benzoate; Benzamide; calcium(2+); L-cysteinylglycine; Cholate; Chloride; Carbon dioxide; Co2+; Cu2+; L-cysteine; deoxycholic acid; laurate; glycochenodeoxycholate; Fe2+; Fe3+; Folate; Fumarate; D-Galactose; glycocholate; D-glucose; D-gluconate; L-glutamine; L-glutamate; Glycine; Glycyl-L-asparagine; Glycyl-L-aspartate; glycine betaine; Gly-Cys; Glycyl-L-glutamine; Glycyl-L-glutamate; Glycylleucine; Glycyl-L-methionine; Glycylphenylalanine; Glycylproline; Glycyl-L-tyrosine; proton; Water; Hydrogen sulfide; L-histidine; Hypoxanthine; L-isoleucine; potassium; L-lactate; L-leucine; L-malate; D-Methionine; L-methionine; L-methionyl-L-alanine; L-methionine-R-sulfoxide; L-Methionine Sulfoxide; magnesium; Mn2+; Menaquinone 8; Sodium; Nicotinamide; Ammonium; nickel; Nitrite; O2; L-phenylalanine; Protoheme; hydrogenphosphate; Pimelate; (R)-Pantothenate; Diphosphate; L-proline; Putrescine; Pyridoxine; Pyruvate; Riboflavin; L-serine; sulfate; Spermidine; Succinate; Taurine; taurocholate; taurochenodeoxycholate; Taurodeoxycholic acid; Thiamin; Thymidine; tetradecanoate (n-C14:0); Urea; L-valine; Zinc.